GCF_001421785 (apachecolab/GEM-Generation-Pipeline): Fructose and mannose metabolism
Organism: an organism or community that the file does not name
4 reactions and 4 genes.
The model file names no subsystems; reactions are grouped by the subsystem or pathway that their identifiers have in BiGG, VMH, KEGG or MetaCyc, so a group may be only a fragment of its pathway.

1. A6PAG
   ATP + D-Galactose => ADP + D-Galactose 6-phosphate + H+  (cytosol)

2. D Fructose 1 phosphate D glyceraldehyde 3 phosphate lyase (FBA2), EC 4.1.2.13
   D-Fructose 1-phosphate <=> Dihydroxyacetone phosphate + D-Glyceraldehyde  (cytosol)
   Genes: WP_056424368.1

3. Mannose 1 phosphate guanylyltransferase (MAN1PT), EC 2.7.7.13
   GTP + H+ + D-Mannose 1-phosphate => GDP-D-mannose + Diphosphate  (cytosol)
   Genes: WP_056423857.1 or WP_056425498.1

4. L-rhamnose transport via proton symport (RMNt)
   H+ [extracellular space] + L-Rhamnose [extracellular space] => H+ [cytosol] + L-Rhamnose [cytosol]
   Genes: WP_235523941.1